Glyoxylate and dicarboxylate metabolism in an organism or community that the file does not name
Subsystem of model_aferrooxidans_tese (ruirnunes/MicrobialCommunity), a genome-scale metabolic model of an organism or community that the file does not name. It holds 22 reactions and 35 genes.

1. ATP + Acetate + CoA => AMP + Diphosphate + Acetyl-CoA (R00235__cytop), EC 6.2.1.1
   Acetate + CoA + ATP => Diphosphate + AMP + Acetyl-CoA  (cytoplasmic)
   Genes: Afer_1286 or Afer_1149 or Afer_1641

2. Acetyl-CoA + H2O + Oxaloacetate => Citrate + CoA (R00351__cytop), EC 2.3.3.3, 2.3.3.1
   Oxaloacetate + H2O + Acetyl-CoA => CoA + Citrate  (cytoplasmic)
   Genes: Afer_1835

3. Citrate <=> cis-Aconitate + H2O (R01325__cytop), EC 4.2.1.3
   Citrate <=> cis-Aconitate + H2O  (cytoplasmic)
   Genes: Afer_1408

4. Isocitrate <=> cis-Aconitate + H2O (R01900__cytop), EC 4.2.1.3
   Isocitrate <=> cis-Aconitate + H2O  (cytoplasmic)
   Genes: Afer_1408

5. 2 Acetyl-CoA <=> CoA + Acetoacetyl-CoA (R00238__cytop), EC 2.3.1.9, 2.3.1.16
   2 Acetyl-CoA <=> Acetoacetyl-CoA + CoA  (cytoplasmic)
   Genes: Afer_0106

6. Acetyl-CoA + H2O + Glyoxylate => (S)-Malate + CoA (R00472__cytop), EC 2.3.3.9
   Glyoxylate + H2O + Acetyl-CoA => (S)-Malate + CoA  (cytoplasmic)

7. NADH + Oxaloacetate + H+ <=> NAD+ + (S)-Malate (R00342__cytop), EC 1.1.1.37
   Oxaloacetate + NADH + H+ <=> (S)-Malate + NAD+  (cytoplasmic)
   Genes: Afer_1880

8. D-Glycerate + NAD+ <=> Hydroxypyruvate + NADH + H+ (R01388__cytop), EC 1.1.1.81, 1.1.1.29, 1.1.1.26
   NAD+ + D-Glycerate <=> NADH + Hydroxypyruvate + H+  (cytoplasmic)

9. D-Glycerate + NADP+ <=> Hydroxypyruvate + NADPH + H+ (R01392__cytop), EC 1.1.1.79, 1.1.1.81
   NADP+ + D-Glycerate <=> NADPH + Hydroxypyruvate + H+  (cytoplasmic)

10. Glycine + 2-Oxoglutarate <=> Glyoxylate + L-Glutamate (R00372__cytop), EC 2.6.1.44, 2.6.1.4
   Glycine + 2-Oxoglutarate <=> Glyoxylate + L-Glutamate  (cytoplasmic)

11. ATP + L-Glutamate + Ammonia => ADP + Orthophosphate + L-Glutamine (R00253__cytop), EC 6.3.1.2
   Ammonia + ATP + L-Glutamate => L-Glutamine + ADP + Orthophosphate  (cytoplasmic)
   Genes: Afer_1967 or Afer_0871 or Afer_0242 or Afer_0243

12. L-Glutamine + 2-Oxoglutarate + 2 Reduced ferredoxin + 2 H+ => 2 L-Glutamate + 2 Oxidized ferredoxin (R00021__cytop), EC 1.4.7.1
   L-Glutamine + 2 Reduced ferredoxin + 2-Oxoglutarate + 2 H+ => 2 Oxidized ferredoxin + 2 L-Glutamate  (cytoplasmic)
   Genes: Afer_1988

13. Isocitrate <=> Succinate + Glyoxylate (R00479__cytop), EC 4.1.3.1
   Isocitrate <=> Glyoxylate + Succinate  (cytoplasmic)

14. (R)-Methylmalonyl-CoA <=> Succinyl-CoA (R00833__cytop), EC 5.4.99.2
   (R)-Methylmalonyl-CoA <=> Succinyl-CoA  (cytoplasmic)
   Genes: Afer_0726 or Afer_0223 or (Afer_0223 and Afer_1791) or Afer_1791 or (Afer_0726 and Afer_0223)

15. 2 Hydrogen peroxide => Oxygen + 2 H2O (R00009__cytop), EC 1.11.1.21, 1.11.1.6
   2 Hydrogen peroxide => Oxygen + 2 H2O  (cytoplasmic)
   Genes: Afer_0295

16. (R)-Methylmalonyl-CoA <=> (S)-Methylmalonyl-CoA (R02765__cytop), EC 5.1.99.1
   (R)-Methylmalonyl-CoA <=> (S)-Methylmalonyl-CoA  (cytoplasmic)
   Genes: Afer_0104

17. ATP + Propanoyl-CoA + HCO3- => ADP + Orthophosphate + (S)-Methylmalonyl-CoA (R01859__cytop), EC 6.4.1.3
   Propanoyl-CoA + ATP + HCO3- + H+ => ADP + Orthophosphate + (S)-Methylmalonyl-CoA  (cytoplasmic)
   Genes: Afer_1346 or Afer_1031 or Afer_0231 or (Afer_1346 and Afer_0730) or (Afer_1346 and Afer_1032) or (Afer_0730 and Afer_0231) or (Afer_1032 and Afer_0231) or (Afer_0730 and Afer_0582) or (Afer_1032 and Afer_0582)

18. ATP + D-Glycerate => ADP + 3-Phospho-D-glycerate (R01514__cytop), EC 2.7.1.31
   ATP + D-Glycerate => ADP + 3-Phospho-D-glycerate  (cytoplasmic)
   Genes: Afer_0572

19. Glycolaldehyde + NAD+ + H2O => Glycolate + NADH + H+ (R01333__cytop), EC 1.2.1.21
   Glycolaldehyde + NAD+ + H2O => Glycolate + NADH + H+  (cytoplasmic)
   Genes: Afer_0573 or Afer_1378 or Afer_1202

20. Glycolate + Oxygen => Glyoxylate + Hydrogen peroxide (R00475__cytop), EC 1.1.3.15
   Glycolate + Oxygen => Glyoxylate + Hydrogen peroxide  (cytoplasmic)
   Genes: Afer_2002

21. Glycine + Tetrahydrofolate + NAD+ => 5,10-Methylenetetrahydrofolate + Ammonia + CO2 + NADH + H+ (R01221__cytop), EC 1.4.4.2, 2.1.2.10, 1.8.1.4
   Tetrahydrofolate + Glycine + NAD+ => 5,10-Methylenetetrahydrofolate + Ammonia + CO2 + NADH + H+  (cytoplasmic)
   Genes: Afer_0717 or Afer_1119 or Afer_1118 or Afer_0293 or Afer_0826 or Afer_1120

22. 5,10-Methylenetetrahydrofolate + Glycine + H2O <=> Tetrahydrofolate + L-Serine (R00945__cytop), EC 2.1.2.1
   5,10-Methylenetetrahydrofolate + Glycine + H2O <=> L-Serine + Tetrahydrofolate  (cytoplasmic)
   Genes: Afer_1805